BU (cumbof/muODE): L-phenylalanine biosynthesis II
Organism: an organism or community that the file does not name
3 reactions and 3 genes.

1. Chorismate pyruvatemutase, EC 5.4.99.5
   Chorismate → Prephenate  (cytosol)
   Genes: CP102263_1_155

2. L-arogenate:2-oxoglutarate aminotransferase, EC 2.6.1.1, 2.6.1.57, 2.6.1.27
   Oxaloacetate + Pretyrosine ⇌ L-Aspartate + Prephenate  (cytosol)
   Genes: CP102263_1_2153 or CP102263_1_382

3. L-arogenate:2-oxoglutarate aminotransferase, EC 2.6.1.79
   2-Oxoglutarate + Pretyrosine ⇌ L-Glutamate + Prephenate  (cytosol)
   Genes: CP102263_1_382

Genes: CP102263_1_155, CP102263_1_2153, CP102263_1_382